One subsystem of Cutibacterium_acnes_KPA171202_SEED_model (Waschina/gapseqEval), a genome-scale metabolic model of Cutibacterium acnes KPA171202: 15 reactions and 16 genes.
The model file names no subsystems; reactions are grouped by the subsystem or pathway that their identifiers have in BiGG, VMH, KEGG or MetaCyc, so a group may be only a fragment of its pathway.

1. N-Acetyl-L-aspartate amidohydrolase, EC 3.5.1.15
   H2O + N-Acetyl-L-aspartate ⇌ Acetate + L-Aspartate  (cytosol_0)
   Genes: fig|267747.46.peg.1090

2. L-Aspartate:2-oxoglutarate aminotransferase, EC 2.6.1.1
   2-Oxoglutarate + L-Aspartate ⇌ L-Glutamate + Oxaloacetate  (cytosol_0)
   Genes: fig|267747.46.peg.961

3. S 1 pyrroline 5 carboxylate NAD plus oxidoreductase, EC 1.5.1.12
   2 H2O + NAD + 1-Pyrroline-5-carboxylate ⇌ NADH + L-Glutamate + H+  (cytosol_0)
   Genes: fig|267747.46.peg.682

4. L-Glutamate:NAD+ oxidoreductase (deaminating), EC 1.4.1.2, 1.4.1.3, 1.4.1.4
   H2O + NAD + L-Glutamate ⇌ NADH + NH3 + 2-Oxoglutarate + H+  (cytosol_0)
   Genes: fig|267747.46.peg.1447

5. L-Glutamate:NADP+ oxidoreductase (deaminating), EC 1.4.1.3, 1.4.1.4
   H2O + NADP + L-Glutamate ⇌ NADPH + NH3 + 2-Oxoglutarate + H+  (cytosol_0)
   Genes: fig|267747.46.peg.1650

6. L-Glutamate:NADP+ oxidoreductase (transaminating), EC 1.4.1.13
   NADP + 2 L-Glutamate ⇌ NADPH + 2-Oxoglutarate + L-Glutamine + H+  (cytosol_0)
   Genes: fig|267747.46.peg.1239 and fig|267747.46.peg.1238

7. L-Glutamine amidohydrolase, EC 3.5.1.2, 3.5.1.38, 6.3.5.4
   H2O + L-Glutamine → NH3 + L-Glutamate  (cytosol_0)
   Genes: fig|267747.46.peg.2440

8. L-Glutamate:ammonia ligase (ADP-forming), EC 6.3.1.2
   ATP + NH3 + L-Glutamate → ADP + Phosphate + L-Glutamine + H+  (cytosol_0)
   Genes: fig|267747.46.peg.740 or fig|267747.46.peg.732

9. L glutamine D fructose 6 phosphate isomerase deaminating, EC 2.6.1.16
   D-fructose-6-phosphate + L-Glutamine → L-Glutamate + D-Glucosamine phosphate  (cytosol_0)
   Genes: unknown gene

10. L-Citrulline:L-aspartate ligase (AMP-forming), EC 6.3.4.5
   ATP + L-Aspartate + Citrulline ⇌ PPi + AMP + 2 H+ + L-Argininosuccinate  (cytosol_0)
   Genes: fig|267747.46.peg.2368

11. 2 Nomega L argininosuccinate arginine lyase fumarate forming, EC 4.3.2.1
   L-Argininosuccinate ⇌ L-Arginine + Fumarate  (cytosol_0)
   Genes: fig|267747.46.peg.1474

12. L-Aspartate ammonia-lyase, EC 3.5.1.38, 4.3.1.1
   L-Aspartate ⇌ NH3 + Fumarate  (cytosol_0)
   Genes: fig|267747.46.peg.104

13. L-Aspartate:ammonia ligase (AMP-forming), EC 6.3.1.1, 6.3.5.4
   L-Aspartate + ATP + NH3 → 2 H+ + L-Asparagine + AMP + PPi  (cytosol_0)
   Genes: unknown gene

14. Carbon dioxide ammonia ligase ADP forming carbamate phosphorylating, EC 6.3.4.16, 6.3.4.16-
   H2O + 2 ATP + CO2 + NH3 ⇌ 2 ADP + Phosphate + 3 H+ + Carbamoylphosphate  (cytosol_0)
   Genes: fig|267747.46.peg.1522

15. L-Alanine:NAD+ oxidoreductase (deaminating), EC 1.4.1.1
   H2O + NAD + L-Alanine ⇌ NADH + NH3 + Pyruvate + H+  (cytosol_0)
   Genes: fig|267747.46.peg.2442 or fig|267747.46.peg.2452

Genes: fig|267747.46.peg.1474, fig|267747.46.peg.1090, fig|267747.46.peg.682, fig|267747.46.peg.1447, fig|267747.46.peg.740, fig|267747.46.peg.732, fig|267747.46.peg.1522, fig|267747.46.peg.2440, fig|267747.46.peg.1650, fig|267747.46.peg.2442, fig|267747.46.peg.2452, fig|267747.46.peg.961, fig|267747.46.peg.2368, fig|267747.46.peg.1239, fig|267747.46.peg.1238, fig|267747.46.peg.104

Subsystem: Alanine, aspartate and glutamate metabolism